16bestgem Thalassiosira pseudonana: 3-hydroxypropanoate cycle
Organism: Thalassiosira pseudonana
6 reactions and 34 genes.

reaction | equation | compartment | EC | gene rule | PMID
probable methylmalonyl-coa mutase | (R)-methylmalonyl-CoA <-> succinyl-CoA | cytosol | - | (THAPSDRAFT_33685) or (THAPSDRAFT_31609) or (THAPSDRAFT_26545) or (THAPSDRAFT_34975) or (THAPSDRAFT_37362) or (THAPSDRAFT_262526) or (THAPSDRAFT_269123) or (THAPSDRAFT_29936) | -
beta subunit acetyl/propionyl-CoA carboxylase | ATP + propanoyl-CoA + hydrogencarbonate <-> H+ + (S)-methylmalonyl-CoA + phosphate + ADP | cytosol | - | (THAPSDRAFT_21238) or (THAPSDRAFT_32789) or (THAPSDRAFT_263480) or (THAPSDRAFT_23900) or (THAPSDRAFT_24233) or (THAPSDRAFT_40871) or (THAPSDRAFT_14727 and THAPSDRAFT_263480) or (THAPSDRAFT_269328) | -
3-hydroxypropionate dehydrogenase (NADP+) | 3-oxopropanoate + NADPH + H+ -> 3-hydroxypropanoate + NADP+ | cytosol | - | THAPSDRAFT_17695 | -
alpha carbonic anhydrase of nostoc-like protein | H+ + hydrogencarbonate <-> CO2 + H2O | cytosol | - | (THAPSDRAFT_8968) or (THAPSDRAFT_31215 and THAPSDRAFT_5284) or (THAPSDRAFT_22596) or (THAPSDRAFT_22257 and THAPSDRAFT_22391 and THAPSDRAFT_262009 and THAPSDRAFT_262006) | -
biotin carboxylase | hydrogencarbonate + a [biotin carboxyl-carrier-protein dimer]-N6-biotinyl-L-lysine + ATP -> H+ + phosphate + a [carboxyl-carrier protein dimer]-N6-carboxybiotinyl-L-lysine + ADP | cytosol | - | (THAPSDRAFT_264728) or (THAPS_38171 and THAPSDRAFT_34594) or (THAPS_6770) or (THAPSDRAFT_14727) or (THAPSDRAFT_12234) or (THAPSDRAFT_12234 and THAPS_6770) or (THAPSDRAFT_263480) or (THAPSDRAFT_11075 and THAPSDRAFT_269908 and THAPSDRAFT_11076) | -
beta subunit acetyl/propionyl-CoA carboxylase | acetyl-CoA + a [carboxyl-carrier protein dimer]-N6-carboxybiotinyl-L-lysine -> malonyl-CoA + a [biotin carboxyl-carrier-protein dimer]-N6-biotinyl-L-lysine | cytosol | - | (THAPS_6770) or (THAPSDRAFT_12234) or (THAPSDRAFT_32789) or (THAPSDRAFT_bd2088) or (THAPSDRAFT_264728) or (THAPS_38171 and THAPSDRAFT_34594) or (THAPSDRAFT_23900) or (THAPSDRAFT_40871) or (THAPSDRAFT_21238) or (THAPSDRAFT_12234 and THAPS_6770) or (THAPSDRAFT_24233) or (THAPSDRAFT_269328) | -

Genes: THAPSDRAFT_264728, THAPS_38171, THAPSDRAFT_34594, THAPS_6770, THAPSDRAFT_14727, THAPSDRAFT_12234, THAPSDRAFT_263480, THAPSDRAFT_11075, THAPSDRAFT_269908, THAPSDRAFT_11076, THAPSDRAFT_33685, THAPSDRAFT_31609, THAPSDRAFT_26545, THAPSDRAFT_34975, THAPSDRAFT_37362, THAPSDRAFT_262526, THAPSDRAFT_269123, THAPSDRAFT_29936, THAPSDRAFT_21238, THAPSDRAFT_32789, THAPSDRAFT_23900, THAPSDRAFT_24233, THAPSDRAFT_40871, THAPSDRAFT_269328, THAPSDRAFT_17695, THAPSDRAFT_bd2088, THAPSDRAFT_8968, THAPSDRAFT_31215, THAPSDRAFT_5284, THAPSDRAFT_22596, THAPSDRAFT_22257, THAPSDRAFT_22391, THAPSDRAFT_262009, THAPSDRAFT_262006